AGORA2 Staphylococcus epidermidis NIH05001: Valine, leucine, and isoleucine metabolism
Organism: Staphylococcus epidermidis NIH05001
37 reactions and 34 genes.

reaction | equation | compartment | EC | gene rule | PMID
2MEBCOADH: (S)-2-methylbutanoyl-CoA:enzyme N6-(dihydrolipoyl)lysine S-(2-methylbutanoyl)transferase | 2-methylbutanoyl-CoA(4-) + dihydrolipoamide ⇌ S-(2-Methylbutanoyl)-dihydrolipoamide + Coenzyme A | cytosol | 2.3.1.168 | HMPREF9973_RS12000 | -
3MEBCOADH: 3-methylbutanoyl-CoA:enzyme N6-(dihydrolipoyl)lysine | dihydrolipoamide + Isovaleryl-CoA ⇌ S-(2-Methylbutanoyl)-dihydrolipoamide + Coenzyme A | cytosol | 2.3.1.168 | HMPREF9973_RS12000 | -
LPAMMBT2 | 2-Methyl-1-hydroxybutyl-TPP + lipoamide ⇌ S-(2-Methylbutanoyl)-dihydrolipoamide + Thiamine diphosphate | cytosol | 1.2.4.4 | HMPREF9973_RS11995 and HMPREF9973_RS11990 | -
3MOBDC2: Branched-chain alpha-keto acid dehydrogenase, E1 component, beta subunit (EC 1.2.4.4) | 3-methyl-2-oxobutanoate + proton + Thiamine diphosphate → 2-Methyl-1-hydroxypropyl-TPP + Carbon dioxide | cytosol | 1.2.4.4 | HMPREF9973_RS11995 and HMPREF9973_RS11990 | -
LPAMMPT | 2-Methyl-1-hydroxypropyl-TPP + lipoamide ⇌ S-(2-Methylpropanoyl)-dihydrolipoamide + Thiamine diphosphate | cytosol | 1.2.4.4 | HMPREF9973_RS11990 and HMPREF9973_RS11995 | -
DHLCOALT: 2-methylpropanoyl-coa[c]:enzyme N6-(dihydrolipoyl)lysine | dihydrolipoamide + isobutyryl-CoA(4-) ⇌ S-(2-Methylpropanoyl)-dihydrolipoamide + Coenzyme A | cytosol | 2.3.1.168 | HMPREF9973_RS12000 | -
3MOPDC2: 3 methyl 2 oxopentanoate decarboxylase | 3-methyl-2-oxopentanoate + proton + Thiamine diphosphate → 2-Methyl-1-hydroxybutyl-TPP + Carbon dioxide | cytosol | 1.2.4.4 | HMPREF9973_RS11995 and HMPREF9973_RS11990 | -
4MOPDC2: 4-methyl-2-oxopentanoate decarboxylase | 4-methyl-2-oxopentanoate + proton + Thiamine diphosphate → 3-Methyl-1-hydroxybutyl-TPP + Carbon dioxide | cytosol | 1.2.4.4 | HMPREF9973_RS11990 and HMPREF9973_RS11995 | -
LPAMMBT | 3-Methyl-1-hydroxybutyl-TPP + lipoamide ⇌ S-(3-Methylbutanoyl)-dihydrolipoamide + Thiamine diphosphate | cytosol | 1.2.4.4 | HMPREF9973_RS11995 and HMPREF9973_RS11990 | -
ACHBPL: (S)-2-Aceto-2-hydroxybutanoate pyruvate-lyase (carboxylating) | 2-Oxobutanoate + Hydroxy ethyl Thiamin diphosphate ⇌ (S)-2-Aceto-2-hydroxybutanoate + Thiamine diphosphate | cytosol | 2.2.1.6 | 979221.3.1069_7.peg or 979221.3.1070_6.peg | -
2AHBUTI: (S)-2-Aceto-2-hydroxybutanoate isomerase | (S)-2-Aceto-2-hydroxybutanoate ⇌ (R)-3-Hydroxy-3-methyl-2-oxopentanoate | cytosol | 1.1.1.86, 5.4.99.3 | (HMPREF9973_RS07425 or WP_002457057.1) or (HMPREF9973_RS07425 or WP_002457057.1) | -
23DHMPO: (R)-2,3-Dihydroxy-3-methylpentanoate:NADP+ oxidoreductase | (R)-2,3-Dihydroxy-3-methylpentanoate + Nicotinamide adenine dinucleotide phosphate ⇌ (R)-3-Hydroxy-3-methyl-2-oxopentanoate + proton + Nicotinamide adenine dinucleotide phosphate - reduced | cytosol | 1.1.1.86 | (WP_002457057.1 or HMPREF9973_RS07425) or (WP_002457057.1 or HMPREF9973_RS07425) | -
KARA2: ketol-acid reductoisomerase (2-Acetolactate) | (S)-2-Aceto-2-hydroxybutanoate + proton + Nicotinamide adenine dinucleotide phosphate - reduced ⇌ (R)-2,3-Dihydroxy-3-methylpentanoate + Nicotinamide adenine dinucleotide phosphate | cytosol | 1.1.1.86 | 979221.3.1068.peg | -
DHAD2: Dihydroxy-acid dehydratase (2,3-dihydroxy-3-methylpentanoate) | (R)-2,3-Dihydroxy-3-methylpentanoate → 3-methyl-2-oxopentanoate + Water | cytosol | 4.2.1.9 | 979221.3.1071.peg | -
ILETA: Isoleucine Transaminase | 2-Oxoglutarate + L-isoleucine ⇌ 3-methyl-2-oxopentanoate + L-glutamate | cytosol | 2.6.1.42 | 979221.3.2180_18.peg | -
LEUTA: Leucine Transaminase | 2-Oxoglutarate + L-leucine ⇌ 4-methyl-2-oxopentanoate + L-glutamate | cytosol | 2.6.1.42, 2.6.1.6, 2.6.1.67 | 979221.3.2180_18.peg | -
VALTA: Valine Transaminase | 2-Oxoglutarate + L-valine ⇌ 3-methyl-2-oxobutanoate + L-glutamate | cytosol | 2.6.1.42, 2.6.1.6 | 979221.3.2180_18.peg | -
3MOBS: 3-methyl-2-oxobutanoate synthase | 3-Carboxy-3-hydroxy-4-methylpentanoate + Coenzyme A + proton ⇌ 3-methyl-2-oxobutanoate + Acetyl-CoA + Water | cytosol | 2.3.3.13, 4.1.3.12 | 979221.3.1067.peg | -
ACLS_a: pyruvatethiamin diphosphate acetaldehydetransferase | proton + Pyruvate + Thiamine diphosphate → Carbon dioxide + Hydroxy ethyl Thiamin diphosphate | cytosol | 2.2.1.6 | (EQW00_RS01655 [WP_002456741.1] or HMPREF9973_RS02695) or (HMPREF9973_RS07415 and HMPREF9973_RS07420) or HMPREF9973_RS04785 or (HMPREF9973_RS05790 and HMPREF9973_RS05795) or (EQW00_RS04440 [WP_001830009.1] or alsS [WP_001830666.1]) or (HMPREF9973_RS02695 or EQW00_RS01655 [WP_002456741.1]) | -
ACLS_b: 2-Acetolactate pyruvate-lyase (carboxylating) | (S)-2-Acetolactate + Thiamine diphosphate ⇌ Hydroxy ethyl Thiamin diphosphate + Pyruvate | cytosol | 2.2.1.6 | 979221.3.1069_7.peg or 979221.3.1070_6.peg | -
ACLS: acetolactate synthase | proton + 2 Pyruvate → (S)-2-Acetolactate + Carbon dioxide | cytosol | 2.2.1.6 | EQW00_RS04440 [WP_001830009.1] or alsS [WP_001830666.1] | -
ALACI: (S)-2-Acetolactate isomerase | (S)-2-Acetolactate ⇌ 2-Oxo-3-hydroxyisovalerate | cytosol | 5.4.99.3, 1.1.1.86 | 979221.3.1068.peg | -
KARA3: ketol-acid reductoisomerase (2,3-dihydroxy-3-methylbutanoate) | (R)-2,3-Dihydroxy-3-methylbutanoate + Nicotinamide adenine dinucleotide phosphate ⇌ 2-Oxo-3-hydroxyisovalerate + proton + Nicotinamide adenine dinucleotide phosphate - reduced | cytosol | 1.1.1.86 | 979221.3.1068.peg | -
KARA1: ketol-acid reductoisomerase (2,3-dihydroxy-3-methylbutanoate) | (R)-2,3-Dihydroxy-3-methylbutanoate + Nicotinamide adenine dinucleotide phosphate ⇌ (S)-2-Acetolactate + proton + Nicotinamide adenine dinucleotide phosphate - reduced | cytosol | 1.1.1.86 | 979221.3.1068.peg | -
LPAMS: Lipoamide synthase | S-Acetyldihydrolipoamide + Thiamine diphosphate → Hydroxy ethyl Thiamin diphosphate + lipoamide | cytosol | 1.2.4.1 | HMPREF9973_RS05795 and HMPREF9973_RS05790 | -
ACOAD20: (S)-2-methylbutanoyl-CoA:oxygen 2,3-oxidoreductase | 2 2-methylbutanoyl-CoA(4-) + O2 → 2 2-methylcrotonoyl-CoA(4-) + 2 Water | cytosol | 1.3.8.1 | HMPREF9973_RS06780 | -
ACOADH2: acyl-CoA dehydrogenase (Isobutiryl-CoA) | 2 isobutyryl-CoA(4-) + O2 → 2 2-Methylprop-2-enoyl-CoA + 2 Water | cytosol | 1.3.8.1 | HMPREF9973_RS06780 | -
ALAM: (2S)-alpha-Leucine 2,3-aminomutase | L-leucine ⇌ (3R)-beta-Leucine | cytosol | - | HMPREF9973_RS12505 | -
DHAD1: dihydroxy-acid dehydratase (2,3-dihydroxy-3-methylbutanoate) | (R)-2,3-Dihydroxy-3-methylbutanoate → 3-methyl-2-oxobutanoate + Water | cytosol | 4.2.1.9 | 979221.3.1071.peg | -
HIBD: 3 hydroxyisobutyrate dehydrogenase | 3-hydroxy-2-methylpropanoate + Nicotinamide adenine dinucleotide → 2-methyl-3-oxopropanoate + proton + Nicotinamide adenine dinucleotide - reduced | cytosol | 1.1.1.31 | EQW00_RS03020 [WP_002438397.1] or HMPREF9973_RS10260 or HMPREF9973_RS06720 or HMPREF9973_RS10705 or WP_002504231.1 | -
IPMD2: (2R,3S)-3-methylmalate:NAD+ oxidoreductase | D-erythro-3-Methylmalate + Nicotinamide adenine dinucleotide → 2-Oxobutanoate + Carbon dioxide + Nicotinamide adenine dinucleotide - reduced | cytosol | - | 979221.3.1066.peg | -
IPMDr: 3-isopropylmalate dehydrogenase (EC 1.1.1.85) | 3-Carboxy-2-hydroxy-4-methylpentanoate + Nicotinamide adenine dinucleotide ⇌ 3-Carboxy-4-methyl-2-oxopentanoate + proton + Nicotinamide adenine dinucleotide - reduced | cytosol | 1.1.1.85 | 979221.3.1066.peg | -
OMCDC: 2-Oxo-4-methyl-3-carboxypentanoate decarboxylation | 3-Carboxy-4-methyl-2-oxopentanoate + proton → 4-methyl-2-oxopentanoate + Carbon dioxide | cytosol | 1.1.1.85 | - | -
IPPMIa: 3-isopropylmalate dehydratase | 3-Carboxy-2-hydroxy-4-methylpentanoate ⇌ 2-Isopropylmaleate + Water | cytosol | 4.2.1.33 | 979221.3.1064_16.peg or 979221.3.1065_15.peg | -
IPPMIb: 2-isopropylmalate hydratase | 2-Isopropylmaleate + Water ⇌ 3-Carboxy-3-hydroxy-4-methylpentanoate | cytosol | 4.2.1.33 | 979221.3.1064_16.peg or 979221.3.1065_15.peg | -
MACCOAT: 2-Methylacetyl-CoA thiolase | 2-methylacetoacetyl-CoA(4-) + Coenzyme A → Acetyl-CoA + Propanoyl-CoA | cytosol | 2.3.1.16 | HMPREF9973_RS11830 or HMPREF9973_RS01915 | -
VALCL: L-Valine carboxy-lyase | proton + L-valine ⇌ Carbon dioxide + Isobutylamine | cytosol | - | HMPREF9973_RS01390 or WP_002468604.1 | -